Glycerophospholipid metabolism in Nitrosomonas europaea
Subsystem of Canto-Encalada2022-FBA of simultaneous degradation of ammonia and pollutants (sys-bio/antimony), a genome-scale metabolic model of Nitrosomonas europaea. It holds 81 reactions and 11 genes.
The model file names no subsystems; reactions are grouped by the subsystem or pathway that their identifiers have in BiGG, VMH, KEGG or MetaCyc, so a group may be only a fragment of its pathway.

1. Glycerol-3-phosphate acyltransferase (C12:0) (G3PAT120), EC 2.3.1.15
   Dodecanoyl-ACP (n-C12:0ACP) + Glycerol 3-phosphate → 1-dodecanoyl-sn-glycerol 3-phosphate + Acyl carrier protein  (cytosol)
   Genes: ALW85_RS08585

2. Glycerol-3-phosphate acyltransferase (C14:0) (G3PAT140), EC 2.3.1.15
   Glycerol 3-phosphate + Myristoyl-ACP (n-C14:0ACP) → 1-tetradecanoyl-sn-glycerol 3-phosphate + Acyl carrier protein  (cytosol)
   Genes: ALW85_RS08585

3. 1-tetradecanoyl-sn-glycerol 3-phosphate O-acyltransferase (n-C14:0) (AGPAT140), EC 2.3.1.51
   1-tetradecanoyl-sn-glycerol 3-phosphate + Myristoyl-ACP (n-C14:0ACP) → Acyl carrier protein + 1,2-ditetradecanoyl-sn-glycerol 3-phosphate  (cytosol)
   Genes: ALW85_RS03215 or ALW85_RS06145

4. CDP-diacylglycerol synthetase (n-C14:0) (DASYN140), EC 2.7.7.41
   CTP + H+ + 1,2-ditetradecanoyl-sn-glycerol 3-phosphate → CDP-1,2-ditetradecanoylglycerol + Diphosphate  (cytosol)
   Genes: ALW85_RS08915

5. Phosphatidylglycerol synthase (n-C14:0) (PGSA140)
   CDP-1,2-ditetradecanoylglycerol + Glycerol 3-phosphate → CMP + H+ + Phosphatidylglycerophosphate (ditetradecanoyl, n-C14:0)  (cytosol)
   Genes: ALW85_RS11100

6. Phosphatidylglycerol phosphate phosphatase (n-C14:0) (PGPP140)
   H2O + Phosphatidylglycerophosphate (ditetradecanoyl, n-C14:0) → Phosphatidylglycerol (ditetradecanoyl, n-C14:0) + Phosphate  (cytosol)
   Genes: ALW85_RS13350

7. Cardiolipin synthase (n-C14:0) (CLPNS140)
   2 Phosphatidylglycerol (ditetradecanoyl, n-C14:0) ⇌ Cardiolipin (tetratetradecanoyl, n-C14:0) + Glycerol  (cytosol)
   Genes: ALW85_RS00390

8. Cardiolipin synthase (n-C12:0) (CLPNS120)
   2 Phosphatidylglycerol (didodecanoyl, n-C12:0) ⇌ Cardiolipin (tetradodecanoyl, n-C12:0) + Glycerol  (cytosol)
   Genes: ALW85_RS00390

9. Cardiolipin synthase (n-C16:0) (CLPNS160)
   2 Phosphatidylglycerol (dihexadecanoyl, n-C16:0) ⇌ Cardiolipin (tetrahexadecanoyl, n-C16:0) + Glycerol  (cytosol)
   Genes: ALW85_RS00390

10. Cardiolipin synthase (n-C16:1) (CLPNS161)
   2 Phosphatidylglycerol (dihexadec-9-enoyl, n-C16:1) ⇌ Cardiolipin (tetrahexadec-9-enoyl, n-C16:1) + Glycerol  (cytosol)
   Genes: ALW85_RS00390

11. Cardiolipin synthase (n-C18:0) (CLPNS180)
   2 Phosphatidylglycerol (dioctadecanoyl, n-C18:0) ⇌ Cardiolipin (tetraoctadecanoyl, n-C18:0) + Glycerol  (cytosol)
   Genes: ALW85_RS00390

12. Cardiolipin synthase (n-C18:1) (CLPNS181)
   2 Phosphatidylglycerol (dioctadec-11-enoyl, n-C18:1) ⇌ Cardiolipin (tetraoctadec-11-enoyl, n-C18:1) + Glycerol  (cytosol)
   Genes: ALW85_RS00390

13. Phosphatidylserine syntase (n-C14:0) (PSSA140)
   CDP-1,2-ditetradecanoylglycerol + L-Serine → CMP + H+ + Phosphatidylserine (ditetradecanoyl, n-C14:0)  (cytosol)
   Genes: ALW85_RS06880

14. Phosphatidylserine decarboxylase (n-C14:0) (PSD140)
   H+ + Phosphatidylserine (ditetradecanoyl, n-C14:0) → CO2 + Phosphatidylethanolamine (ditetradecanoyl, n-C14:0)  (cytosol)
   Genes: ALW85_RS06885

15. Glycerol-3-phosphate acyltransferase (C16:0) (G3PAT160), EC 2.3.1.15
   Glycerol 3-phosphate + Palmitoyl-ACP (n-C16:0ACP) → 1-hexadecanoyl-sn-glycerol 3-phosphate + Acyl carrier protein  (cytosol)
   Genes: ALW85_RS08585

16. 1-hexadecanoyl-sn-glycerol 3-phosphate O-acyltransferase (n-C16:0) (AGPAT160), EC 2.3.1.51
   1-hexadecanoyl-sn-glycerol 3-phosphate + Palmitoyl-ACP (n-C16:0ACP) → Acyl carrier protein + 1,2-dihexadecanoyl-sn-glycerol 3-phosphate  (cytosol)
   Genes: ALW85_RS03215 or ALW85_RS06145

17. CDP-diacylglycerol synthetase (n-C16:0) (DASYN160), EC 2.7.7.41
   CTP + H+ + 1,2-dihexadecanoyl-sn-glycerol 3-phosphate → CDP-1,2-dihexadecanoylglycerol + Diphosphate  (cytosol)
   Genes: ALW85_RS08915

18. Phosphatidylglycerol synthase (n-C16:0) (PGSA160), EC 2.7.8.5
   CDP-1,2-dihexadecanoylglycerol + Glycerol 3-phosphate → CMP + H+ + Phosphatidylglycerophosphate (dihexadecanoyl, n-C16:0)  (cytosol)
   Genes: ALW85_RS11100

19. Phosphatidylglycerol phosphate phosphatase (n-C16:0) (PGPP160), EC 3.1.3.27
   H2O + Phosphatidylglycerophosphate (dihexadecanoyl, n-C16:0) → Phosphatidylglycerol (dihexadecanoyl, n-C16:0) + Phosphate  (cytosol)
   Genes: ALW85_RS13350

20. Phosphatidylserine syntase (n-C16:0) (PSSA160), EC 2.7.8.8
   CDP-1,2-dihexadecanoylglycerol + L-Serine → CMP + H+ + Phosphatidylserine (dihexadecanoyl, n-C16:0)  (cytosol)
   Genes: ALW85_RS06880

21. Phosphatidylserine decarboxylase (n-C16:0) (PSD160), EC 4.1.1.65
   H+ + Phosphatidylserine (dihexadecanoyl, n-C16:0) → CO2 + Phosphatidylethanolamine (dihexadecanoyl, n-C16:0)  (cytosol)
   Genes: ALW85_RS06885

22. Glycerol-3-phosphate acyltransferase (C16:1) (G3PAT161), EC 2.3.1.15
   Glycerol 3-phosphate + Cis-hexadec-9-enoyl-[acyl-carrier protein] (n-C16:1) → 1-hexadec-9-enoyl-sn-glycerol 3-phosphate + Acyl carrier protein  (cytosol)
   Genes: ALW85_RS08585

23. 1-hexadec-7-enoyl-sn-glycerol 3-phosphate O-acyltransferase (n-C16:1) (AGPAT161), EC 2.3.1.51
   1-hexadec-9-enoyl-sn-glycerol 3-phosphate + Cis-hexadec-9-enoyl-[acyl-carrier protein] (n-C16:1) → Acyl carrier protein + 1,2-dihexadec-9-enoyl-sn-glycerol 3-phosphate  (cytosol)
   Genes: ALW85_RS03215 or ALW85_RS06145

24. CDP-diacylglycerol synthetase (n-C16:1) (DASYN161), EC 2.7.7.41
   CTP + H+ + 1,2-dihexadec-9-enoyl-sn-glycerol 3-phosphate → CDP-1,2-dihexadec-9-enoylglycerol + Diphosphate  (cytosol)
   Genes: ALW85_RS08915

25. Phosphatidylglycerol synthase (n-C16:1) (PGSA161), EC 2.7.8.5
   CDP-1,2-dihexadec-9-enoylglycerol + Glycerol 3-phosphate → CMP + H+ + Phosphatidylglycerophosphate (dihexadec-9-enoyl, n-C16:1)  (cytosol)
   Genes: ALW85_RS11100

26. Phosphatidylglycerol phosphate phosphatase (n-C16:1) (PGPP161), EC 3.1.3.27
   H2O + Phosphatidylglycerophosphate (dihexadec-9-enoyl, n-C16:1) → Phosphatidylglycerol (dihexadec-9-enoyl, n-C16:1) + Phosphate  (cytosol)
   Genes: ALW85_RS13350

27. Phosphatidylserine syntase (n-C16:1) (PSSA161), EC 2.7.8.8
   CDP-1,2-dihexadec-9-enoylglycerol + L-Serine → CMP + H+ + Phosphatidylserine (dihexadec-9-enoyl, n-C16:1)  (cytosol)
   Genes: ALW85_RS06880

28. Phosphatidylserine decarboxylase (n-C16:1) (PSD161), EC 4.1.1.65
   H+ + Phosphatidylserine (dihexadec-9-enoyl, n-C16:1) → CO2 + Phosphatidylethanolamine (dihexadec-9enoyl, n-C16:1)  (cytosol)
   Genes: ALW85_RS06885

29. Glycerol-3-phosphate acyltransferase (C18:0) (G3PAT180), EC 2.3.1.15
   Glycerol 3-phosphate + Octadecanoyl-ACP (n-C18:0ACP) → 1-octadecanoyl-sn-glycerol 3-phosphate + Acyl carrier protein  (cytosol)
   Genes: ALW85_RS08585

30. Glycerol-3-phosphate acyltransferase (C18:1) (G3PAT181), EC 2.3.1.15
   Glycerol 3-phosphate + Cis-octadec-11-enoyl-[acyl-carrier protein] (n-C18:1) → 1-octadec-11-enoyl-sn-glycerol 3-phosphate + Acyl carrier protein  (cytosol)
   Genes: ALW85_RS08585

31. 1-octadec-7-enoyl-sn-glycerol 3-phosphate O-acyltransferase (n-C18:1) (AGPAT181), EC 2.3.1.51
   1-octadec-11-enoyl-sn-glycerol 3-phosphate + Cis-octadec-11-enoyl-[acyl-carrier protein] (n-C18:1) → Acyl carrier protein + 1,2-dioctadec-11-enoyl-sn-glycerol 3-phosphate  (cytosol)
   Genes: ALW85_RS03215 or ALW85_RS06145

32. CDP-diacylglycerol synthetase (n-C18:1) (DASYN181), EC 2.7.7.41
   CTP + H+ + 1,2-dioctadec-11-enoyl-sn-glycerol 3-phosphate → CDP-1,2-dioctadec-11-enoylglycerol + Diphosphate  (cytosol)
   Genes: ALW85_RS08915

33. Phosphatidylglycerol synthase (n-C18:1) (PGSA181), EC 2.7.8.5
   CDP-1,2-dioctadec-11-enoylglycerol + Glycerol 3-phosphate → CMP + H+ + Phosphatidylglycerophosphate (dioctadec-11-enoyl, n-C18:1)  (cytosol)
   Genes: ALW85_RS11100

34. Phosphatidylglycerol phosphate phosphatase (n-C18:1) (PGPP181), EC 3.1.3.27
   H2O + Phosphatidylglycerophosphate (dioctadec-11-enoyl, n-C18:1) → Phosphatidylglycerol (dioctadec-11-enoyl, n-C18:1) + Phosphate  (cytosol)
   Genes: ALW85_RS13350

35. Phosphatidylserine syntase (n-C18:1) (PSSA181), EC 2.7.8.8
   CDP-1,2-dioctadec-11-enoylglycerol + L-Serine → CMP + H+ + Phosphatidylserine (dioctadec-11-enoyl, n-C18:1)  (cytosol)
   Genes: ALW85_RS06880

36. Phosphatidylserine decarboxylase (n-C18:1) (PSD181), EC 4.1.1.65
   H+ + Phosphatidylserine (dioctadec-11-enoyl, n-C18:1) → CO2 + Phosphatidylethanolamine (dioctadec-11-enoyl, n-C18:1)  (cytosol)
   Genes: ALW85_RS06885

37. 2-acyl-glycerophospho-ethanolamine acyltransferase (n-C12:0) (2AGPEAT120)
   ATP + 2-Acyl-sn-glycero-3-phosphoethanolamine (n-C12:0) + Dodecanoate (n-C12:0) → AMP + Diphosphate + Phosphatidylethanolamine (didodecanoyl, n-C12:0)  (cytosol)
   Genes: ALW85_RS12630

38. 2-acyl-glycerophospho-ethanolamine acyltransferase (n-C14:0) (2AGPEAT140)
   ATP + Tetradecanoate (n-C14:0) + 2-Acyl-sn-glycero-3-phosphoethanolamine (n-C14:0) → AMP + Phosphatidylethanolamine (ditetradecanoyl, n-C14:0) + Diphosphate  (cytosol)
   Genes: ALW85_RS12630

39. 2-acyl-glycerophospho-ethanolamine acyltransferase (n-C14:1) (2AGPEAT141)
   ATP + 2-Acyl-sn-glycero-3-phosphoethanolamine (n-C14:1) + Tetradecenoate (n-C14:1) → AMP + Diphosphate + Phosphatidylethanolamine (ditetradec-7-enoyl, n-C14:1)  (cytosol)
   Genes: ALW85_RS12630

40. 2-acyl-glycerophospho-ethanolamine acyltransferase (n-C16:0) (2AGPEAT160), EC 2.3.1.40
   ATP + Hexadecanoate (n-C16:0) + 2-Acyl-sn-glycero-3-phosphoethanolamine (n-C16:0) → AMP + Phosphatidylethanolamine (dihexadecanoyl, n-C16:0) + Diphosphate  (cytosol)
   Genes: ALW85_RS12630

41. 2-acyl-glycerophospho-ethanolamine acyltransferase (n-C16:1) (2AGPEAT161)
   ATP + 2-Acyl-sn-glycero-3-phosphoethanolamine (n-C16:1) + Hexadecenoate (n-C16:1) → AMP + Phosphatidylethanolamine (dihexadec-9enoyl, n-C16:1) + Diphosphate  (cytosol)
   Genes: ALW85_RS12630

42. 2-acyl-glycerophospho-ethanolamine acyltransferase (n-C18:0) (2AGPEAT180), EC 2.3.1.40
   ATP + Octadecanoate (n-C18:0) + 2-Acyl-sn-glycero-3-phosphoethanolamine (n-C18:0) → AMP + Diphosphate + Phosphatidylethanolamine (dioctadecanoyl, n-C18:0)  (cytosol)
   Genes: ALW85_RS12630

43. 2-acyl-glycerophospho-ethanolamine acyltransferase (n-C18:1) (2AGPEAT181)
   ATP + 2-Acyl-sn-glycero-3-phosphoethanolamine (n-C18:1) + Octadecenoate (n-C18:1) → AMP + Phosphatidylethanolamine (dioctadec-11-enoyl, n-C18:1) + Diphosphate  (cytosol)
   Genes: ALW85_RS12630

44. 2-acyl-glycerophospho-glycerol acyltransferase (n-C12:0) (2AGPGAT120)
   ATP + Dodecanoate (n-C12:0) + 2-Acyl-sn-glycero-3-phosphoglycerol (n-C12:0) → AMP + Phosphatidylglycerol (didodecanoyl, n-C12:0) + Diphosphate  (cytosol)
   Genes: ALW85_RS12630

45. 2-acyl-glycerophospho-glycerol acyltransferase (n-C14:0) (2AGPGAT140)
   ATP + Tetradecanoate (n-C14:0) + 2-Acyl-sn-glycero-3-phosphoglycerol (n-C14:0) → AMP + Phosphatidylglycerol (ditetradecanoyl, n-C14:0) + Diphosphate  (cytosol)
   Genes: ALW85_RS12630

46. 2-acyl-glycerophospho-glycerol acyltransferase (n-C14:1) (2AGPGAT141)
   ATP + Tetradecenoate (n-C14:1) + 2-Acyl-sn-glycero-3-phosphoglycerol (n-C14:1) → AMP + Diphosphate + Phosphatidylglycerol (ditetradec-7-enoyl, n-C14:1)  (cytosol)
   Genes: ALW85_RS12630

47. 2-acyl-glycerophospho-glycerol acyltransferase (n-C16:0) (2AGPGAT160)
   ATP + Hexadecanoate (n-C16:0) + 2-Acyl-sn-glycero-3-phosphoglycerol (n-C16:0) → AMP + Phosphatidylglycerol (dihexadecanoyl, n-C16:0) + Diphosphate  (cytosol)
   Genes: ALW85_RS12630

48. 2-acyl-glycerophospho-glycerol acyltransferase (n-C16:1) (2AGPGAT161)
   ATP + Hexadecenoate (n-C16:1) + 2-Acyl-sn-glycero-3-phosphoglycerol (n-C16:1) → AMP + Phosphatidylglycerol (dihexadec-9-enoyl, n-C16:1) + Diphosphate  (cytosol)
   Genes: ALW85_RS12630

49. 2-acyl-glycerophospho-glycerol acyltransferase (n-C18:0) (2AGPGAT180)
   ATP + Octadecanoate (n-C18:0) + 2-Acyl-sn-glycero-3-phosphoglycerol (n-C18:0) → AMP + Phosphatidylglycerol (dioctadecanoyl, n-C18:0) + Diphosphate  (cytosol)
   Genes: ALW85_RS12630

50. 2-acyl-glycerophospho-glycerol acyltransferase (n-C18:1) (2AGPGAT181)
   ATP + Octadecenoate (n-C18:1) + 2-Acyl-sn-glycero-3-phosphoglycerol (n-C18:1) → AMP + Phosphatidylglycerol (dioctadec-11-enoyl, n-C18:1) + Diphosphate  (cytosol)
   Genes: ALW85_RS12630

51. Acyl-(acyl carrier protein):phosphate acyltransferase (C12:0) (ACPPAT120)
   Dodecanoyl-ACP (n-C12:0ACP) + H+ + Phosphate → Acyl carrier protein + Dodecanoly-phosphate (n-C12:0)  (cytosol)
   Genes: ALW85_RS08585

52. Acyl-(acyl carrier protein):phosphate acyltransferase (C14:0) (ACPPAT140)
   H+ + Myristoyl-ACP (n-C14:0ACP) + Phosphate → Acyl carrier protein + Tetradecanoyl-phosphate (n-C14:0)  (cytosol)
   Genes: ALW85_RS08585

53. Acyl-(acyl carrier protein):phosphate acyltransferase (C14:1) (ACPPAT141)
   H+ + Phosphate + Cis-tetradec-7-enoyl-[acyl-carrier protein] (n-C14:1) → Acyl carrier protein + Tetradecanoyl-phosphate (n-C14:1)  (cytosol)
   Genes: ALW85_RS08585

54. Acyl-(acyl carrier protein):phosphate acyltransferase (C16:0) (ACPPAT160)
   H+ + Palmitoyl-ACP (n-C16:0ACP) + Phosphate → Acyl carrier protein + Hexadecanoyl-phosphate (n-C16:0)  (cytosol)
   Genes: ALW85_RS08585

55. Acyl-(acyl carrier protein):phosphate acyltransferase (C16:1) (ACPPAT161)
   H+ + Cis-hexadec-9-enoyl-[acyl-carrier protein] (n-C16:1) + Phosphate → Acyl carrier protein + Hexadecanoyl-phosphate (n-C16:1)  (cytosol)
   Genes: ALW85_RS08585

56. Acyl-(acyl carrier protein):phosphate acyltransferase (C18:0) (ACPPAT180)
   H+ + Octadecanoyl-ACP (n-C18:0ACP) + Phosphate → Acyl carrier protein + Octadecanoyl-phosphate (n-C18:0)  (cytosol)
   Genes: ALW85_RS08585

57. Acyl-(acyl carrier protein):phosphate acyltransferase (C18:1) (ACPPAT181)
   H+ + Cis-octadec-11-enoyl-[acyl-carrier protein] (n-C18:1) + Phosphate → Acyl carrier protein + Octadecanoyl-phosphate (n-C18:1)  (cytosol)
   Genes: ALW85_RS08585

58. Phosphatidylglycerol synthase (n-C12:0) (PGSA120), EC 2.7.8.5
   Glycerol 3-phosphate + CDP-1,2-didodecanoylglycerol → CMP + H+ + Phosphatidylglycerophosphate (didodecanoyl, n-C12:0)  (cytosol)
   Genes: ALW85_RS11100

59. Phosphatidylglycerol synthase (n-C14:1) (PGSA141)
   Glycerol 3-phosphate + CDP-1,2-ditetradec-7-enoylglycerol → CMP + H+ + Phosphatidylglycerophosphate (ditetradec-7-enoyl, n-C14:1)  (cytosol)
   Genes: ALW85_RS11100

60. Phosphatidylglycerol synthase (n-C18:0) (PGSA180), EC 2.7.8.5
   Glycerol 3-phosphate + CDP-1,2-dioctadecanoylglycerol → CMP + H+ + Phosphatidylglycerophosphate (dioctadecanoyl, n-C18:0)  (cytosol)
   Genes: ALW85_RS11100

61. Lysophospholipase L1 (2-acylglycerophosphotidate, n-C12:0) (periplasm) (LPLIPAL1A120pp), EC 3.1.1.5
   H2O + 1-dodecanoyl-sn-glycerol 3-phosphate → H+ + Glycerol 3-phosphate + Dodecanoate (n-C12:0)  (periplasm)
   Genes: ALW85_RS07610

62. Lysophospholipase L1 (2-acylglycerophosphotidate, n-C14:0) (periplasm) (LPLIPAL1A140pp), EC 3.1.1.5
   H2O + 1-tetradecanoyl-sn-glycerol 3-phosphate → H+ + Glycerol 3-phosphate + Tetradecanoate (n-C14:0)  (periplasm)
   Genes: ALW85_RS07610

63. Lysophospholipase L1 (2-acylglycerophosphotidate, n-C14:1) (periplasm) (LPLIPAL1A141pp), EC 3.1.1.5
   H2O + 1-tetradec-7-enoyl-sn-glycerol 3-phosphate → H+ + Glycerol 3-phosphate + Tetradecenoate (n-C14:1)  (periplasm)
   Genes: ALW85_RS07610

64. Lysophospholipase L1 (2-acylglycerophosphotidate, n-C16:0) (periplasm) (LPLIPAL1A160pp), EC 3.1.1.5
   H2O + 1-hexadecanoyl-sn-glycerol 3-phosphate → H+ + Glycerol 3-phosphate + Hexadecanoate (n-C16:0)  (periplasm)
   Genes: ALW85_RS07610

65. Lysophospholipase L1 (2-acylglycerophosphotidate, n-C16:1) (periplasm) (LPLIPAL1A161pp)
   H2O + 1-hexadec-9-enoyl-sn-glycerol 3-phosphate → H+ + Glycerol 3-phosphate + Hexadecenoate (n-C16:1)  (periplasm)
   Genes: ALW85_RS07610

66. Lysophospholipase L1 (2-acylglycerophosphotidate, n-C18:0) (periplasm) (LPLIPAL1A180pp), EC 3.1.1.5
   H2O + 1-octadecanoyl-sn-glycerol 3-phosphate → H+ + Glycerol 3-phosphate + Octadecanoate (n-C18:0)  (periplasm)
   Genes: ALW85_RS07610

67. Lysophospholipase L1 (2-acylglycerophosphotidate, n-C18:1) (periplasm) (LPLIPAL1A181pp)
   H2O + 1-octadec-11-enoyl-sn-glycerol 3-phosphate → H+ + Glycerol 3-phosphate + Octadecenoate (n-C18:1)  (periplasm)
   Genes: ALW85_RS07610

68. Lysophospholipase L1 (2-acylglycerophosphoethanolamine, n-C12:0) (periplasm) (LPLIPAL1E120pp)
   H2O + 1-Acyl-sn-glycero-3-phosphoethanolamine (n-C12:0) → H+ + Sn-Glycero-3-phosphoethanolamine + Dodecanoate (n-C12:0)  (periplasm)
   Genes: ALW85_RS07610

69. Lysophospholipase L1 (2-acylglycerophosphoethanolamine, n-C14:0) (periplasm) (LPLIPAL1E140pp)
   H2O + 1-Acyl-sn-glycero-3-phosphoethanolamine (n-C14:0) → H+ + Sn-Glycero-3-phosphoethanolamine + Tetradecanoate (n-C14:0)  (periplasm)
   Genes: ALW85_RS07610

70. Lysophospholipase L1 (2-acylglycerophosphoethanolamine, n-C14:1) (periplasm) (LPLIPAL1E141pp)
   H2O + 1-Acyl-sn-glycero-3-phosphoethanolamine (n-C14:1) → H+ + Sn-Glycero-3-phosphoethanolamine + Tetradecenoate (n-C14:1)  (periplasm)
   Genes: ALW85_RS07610

71. Lysophospholipase L1 (2-acylglycerophosphoethanolamine, n-C16:0) (periplasm) (LPLIPAL1E160pp)
   H2O + 1-Acyl-sn-glycero-3-phosphoethanolamine (n-C16:0) → H+ + Sn-Glycero-3-phosphoethanolamine + Hexadecanoate (n-C16:0)  (periplasm)
   Genes: ALW85_RS07610

72. Lysophospholipase L1 (2-acylglycerophosphoethanolamine, n-C16:1) (periplasm) (LPLIPAL1E161pp)
   H2O + 1-Acyl-sn-glycero-3-phosphoethanolamine (n-C16:1) → H+ + Sn-Glycero-3-phosphoethanolamine + Hexadecenoate (n-C16:1)  (periplasm)
   Genes: ALW85_RS07610

73. Lysophospholipase L1 (2-acylglycerophosphoethanolamine, n-C18:0) (periplasm) (LPLIPAL1E180pp)
   H2O + 1-Acyl-sn-glycero-3-phosphoethanolamine (n-C18:0) → H+ + Sn-Glycero-3-phosphoethanolamine + Octadecanoate (n-C18:0)  (periplasm)
   Genes: ALW85_RS07610

74. Lysophospholipase L1 (2-acylglycerophosphoethanolamine, n-C18:1) (periplasm) (LPLIPAL1E181pp)
   H2O + 1-Acyl-sn-glycero-3-phosphoethanolamine (n-C18:1) → H+ + Sn-Glycero-3-phosphoethanolamine + Octadecenoate (n-C18:1)  (periplasm)
   Genes: ALW85_RS07610

75. Lysophospholipase L1 (2-acylglycerophosphoglycerol, n-C12:0) (periplasm) (LPLIPAL1G120pp)
   H2O + 1-Acyl-sn-glycero-3-phosphoglycerol (n-C12:0) → H+ + Glycerophosphoglycerol + Dodecanoate (n-C12:0)  (periplasm)
   Genes: ALW85_RS07610

76. Lysophospholipase L1 (2-acylglycerophosphoglycerol, n-C14:0) (periplasm) (LPLIPAL1G140pp)
   H2O + 1-Acyl-sn-glycero-3-phosphoglycerol (n-C14:0) → H+ + Glycerophosphoglycerol + Tetradecanoate (n-C14:0)  (periplasm)
   Genes: ALW85_RS07610

77. Lysophospholipase L1 (2-acylglycerophosphoglycerol, n-C14:1) (periplasm) (LPLIPAL1G141pp)
   H2O + 1-Acyl-sn-glycero-3-phosphoglycerol (n-C14:1) → H+ + Glycerophosphoglycerol + Tetradecenoate (n-C14:1)  (periplasm)
   Genes: ALW85_RS07610

78. Lysophospholipase L1 (2-acylglycerophosphoglycerol, n-C16:0) (periplasm) (LPLIPAL1G160pp)
   H2O + 1-Acyl-sn-glycero-3-phosphoglycerol (n-C16:0) → H+ + Glycerophosphoglycerol + Hexadecanoate (n-C16:0)  (periplasm)
   Genes: ALW85_RS07610

79. Lysophospholipase L1 (2-acylglycerophosphoglycerol, n-C16:1) (periplasm) (LPLIPAL1G161pp)
   H2O + 1-Acyl-sn-glycero-3-phosphoglycerol (n-C16:1) → H+ + Glycerophosphoglycerol + Hexadecenoate (n-C16:1)  (periplasm)
   Genes: ALW85_RS07610

80. Lysophospholipase L1 (2-acylglycerophosphoglycerol, n-C18:0) (periplasm) (LPLIPAL1G180pp)
   H2O + 1-Acyl-sn-glycero-3-phosphoglycerol (n-C18:0) → H+ + Glycerophosphoglycerol + Octadecanoate (n-C18:0)  (periplasm)
   Genes: ALW85_RS07610

81. Lysophospholipase L1 (2-acylglycerophosphoglycerol, n-C18:1) (periplasm) (LPLIPAL1G181pp)
   H2O + 1-Acyl-sn-glycero-3-phosphoglycerol (n-C18:1) → H+ + Glycerophosphoglycerol + Octadecenoate (n-C18:1)  (periplasm)
   Genes: ALW85_RS07610